One subsystem of 85963.7 (emmamglass/PATHGENN), a genome-scale metabolic model of Helicobacter pylori J99: 17 reactions and 17 genes.
The model file names no subsystems; reactions are grouped by the subsystem or pathway that their identifiers have in BiGG, VMH, KEGG or MetaCyc, so a group may be only a fragment of its pathway.
The model names genes by KEGG entries, such as djj:COP05_06865. These are probably homologs, not this organism's own genes.

1. Creatine amidinohydrolase, EC 3.5.3.3
   Creatine + H2O => Urea + Sarcosine  (cytosol)
   Genes: djj:COP05_06865 or mamo:A6B35_32655

2. Phosphoglycerate Dehydrogenase, EC 1.1.1.95
   NAD + 3-Phosphoglycerate <=> 3-Phosphonooxypyruvate + NADH + H+  (cytosol)
   Genes: hpj:jhp_0984

3. L-O-Phosphoserine phosphohydrolase, EC 3.1.3.3
   phosphoserine + H2O => Phosphate + L-Serine  (cytosol)
   Genes: hpj:jhp_0597

4. Cdp-Diacylglycerol:L-Serine 3-Phosphatidyltransferase, EC 2.7.8.8
   L-Serine + CDP-diacylglycerol <=> CMP + H+ + ps_BS  (cytosol)
   Genes: hpj:jhp_0354

5. 5,10-Methylenetetrahydrofolate:glycine hydroxymethyltransferase, EC 2.1.2.1
   L-Serine + Tetrahydrofolate <=> H2O + Glycine + 5-10-Methylenetetrahydrofolate  (cytosol)
   Genes: hpj:jhp_0171

6. Glycine Transaminase, EC 2.6.1.4, 2.6.1.44
   L-Glutamate + Glyoxalate <=> 2-Oxoglutarate + Glycine  (cytosol)
   Genes: psyc:DABAL43B_1131

7. Serine--Glyoxylate Aminotransferase, EC 2.6.1.45
   Glyoxalate + L-Serine <=> Hydroxypyruvate + Glycine  (cytosol)
   Genes: psyc:DABAL43B_1131

8. Serine--Pyruvate Aminotransferase, EC 2.6.1.51
   Pyruvate + L-Serine <=> L-Alanine + Hydroxypyruvate  (cytosol)
   Genes: psyc:DABAL43B_1131

9. D-Glycerate Dehydrogenase, EC 1.1.1.26, 1.1.1.29, 1.1.1.81
   Glycerate + NAD <=> NADH + H+ + Hydroxypyruvate  (cytosol)
   Genes: hpi:hp908_0105

10. Tryptophan Synthase, EC 4.2.1.20
   L-Serine + Indoleglycerol phosphate <=> H2O + L-Tryptophan + Glyceraldehyde3-phosphate  (cytosol)
   Genes: hpj:jhp_1198 or hpj:jhp_1199

11. L-Serine Ammonia-Lyase, EC 4.2.1.13, 4.3.1.17, 4.3.1.19
   L-Serine => NH3 + Pyruvate  (cytosol)
   Genes: hpj:jhp_0120

12. ATP:L-homoserine O-phosphotransferase, EC 2.7.1.39
   L-Homoserine + ATP => ADP + H+ + O-Phospho-L-homoserine  (cytosol)
   Genes: hpj:jhp_0375

13. O-Phospho-L-homoserine phospho-lyase (adding water), EC 4.2.3.1, 4.2.99.2
   O-Phospho-L-homoserine + H2O => L-Threonine + Phosphate  (cytosol)
   Genes: hpj:jhp_0090

14. Aspartate Kinase, EC 2.7.2.4
   ATP + L-Aspartate <=> ADP + 4-Phospho-L-aspartate  (cytosol)
   Genes: hpj:jhp_1150

15. Aspartate-Semialdehyde Dehydrogenase, EC 1.2.1.11
   4-Phospho-L-aspartate + NADPH + H+ <=> L-Aspartate4-semialdehyde + NADP + Phosphate  (cytosol)
   Genes: kci:CKCE_0405 or hpj:jhp_1114

16. Homoserine Dehydrogenase, EC 1.1.1.3
   NAD + L-Homoserine <=> NADH + H+ + L-Aspartate4-semialdehyde  (cytosol)
   Genes: hpj:jhp_0761

17. Homoserine Dehydrogenase, EC 1.1.1.3
   NADP + L-Homoserine <=> NADPH + H+ + L-Aspartate4-semialdehyde  (cytosol)
   Genes: hpj:jhp_0761

Genes: djj:COP05_06865, mamo:A6B35_32655, hpj:jhp_0984, hpj:jhp_0090, hpj:jhp_0354, hpj:jhp_0597, hpj:jhp_0375, hpj:jhp_0171, kci:CKCE_0405, hpj:jhp_1114, psyc:DABAL43B_1131, hpj:jhp_1198, hpj:jhp_1199, hpj:jhp_0120, hpj:jhp_1150, hpi:hp908_0105, hpj:jhp_0761

Subsystem: Glycine, serine and threonine metabolism